Galactose metabolism in Escherichia coli 99 1805
Subsystem of AGORA2 Escherichia coli 99 1805, a genome-scale metabolic model of Escherichia coli 99 1805, version 2.01. It holds 15 reactions and 21 genes.

reaction | equation | compartment | EC | gene rule | PMID
2-dehydro-3-deoxy-6-phosphogalactonate aldolase | 2-Dehydro-3-deoxy-D-galactonate 6-phosphate ⇌ Glyceraldehyde 3-phosphate + Pyruvate | cytosol | 4.1.2.21 | BC69_RS18300 | -
Tagatose-bisphosphate aldolase | D-Tagatose 1,6-biphosphate ⇌ Dihydroxyacetone phosphate + Glyceraldehyde 3-phosphate | cytosol | 4.1.2.40 | BC69_RS18695 | -
galactose-6-phosphate isomerase | 6-Phospho-D-galactose ⇌ D-Tagatose 6-phosphate | cytosol | 5.3.1.26 | WP_000151715.1 or BC69_RS00770 | -
Galactitol-1-phosphate dehydrogenase | Galactitol 1-phosphate + NAD+ ⇌ H+ + NADH + D-Tagatose 6-phosphate | cytosol | 1.1.1.251 | (BC69_RS13080 or WP_000844195.1) or (BC69_RS13080 or WP_000844195.1) | -
galactitol-1-phosphate:NAD+ oxidoreductase | Galactitol 1-phosphate + NAD+ ⇌ L-Tagatose 6-phosphate + NADH | cytosol | - | WP_000844195.1 or BC69_RS13080 | -
3-Ketolactose galactohydrolase | 3-Ketolactose + H2O ⇌ 3-Keto-beta-D-galactose + beta D-glucose | cytosol | - | BC69_RS02325 or WP_000177948.1 | -
b-galactosidase | H2O + Lactose → D-Galactose + D-glucose | cytosol | 3.2.1.23 | (BC69_RS02325 or WP_000177948.1) or (WP_000177948.1 or BC69_RS02325) | -
D-Galactose:NAD+ 1-oxidoreductase | D-Galactose + H+ + NADH ⇌ galactitol + NAD+ | cytosol | - | WP_001186359.1 | -
D-Galactose:NADP+ 1-Oxidoreductase | D-Galactose + H+ + NADPH ⇌ galactitol + NADP+ | cytosol | 1.1.1.21 | WP_001186359.1 | -
Galactokinase | ATP + D-Galactose → ADP + D-galactopyranose 1-phosphate + H+ | cytosol | 2.7.1.6 | WP_000053415.1 or BC69_RS04355 | -
Galactose-1-Phosphate Uridylyltransferase | D-galactopyranose 1-phosphate + H+ + UTP ⇌ Diphosphate + UDP-D-galactose(2-) | cytosol | 2.7.7.10, 2.7.7.64 | WP_000191541.1 or BC69_RS04360 | -
UDPglucose 4-Epimerase | UDPglucose ⇌ UDP-D-galactose(2-) | cytosol | 5.1.3.2 | WP_001265443.1 or BC69_RS04365 or BC69_RS12635 | -
UDPglucose-Hexose-1-Phosphate Uridylyltransferase | D-galactopyranose 1-phosphate + UDPglucose ⇌ D-Glucose 1-phosphate + UDP-D-galactose(2-) | cytosol | 2.7.7.12 | - | -
UTP-Glucose-1-Phosphate Uridylyltransferase | D-Glucose 1-phosphate + H+ + UTP ⇌ Diphosphate + UDPglucose | cytosol | 2.7.7.9 | BC69_RS08080 or BC69_RS12630 or WP_000718995.1 or WP_000183060.1 | -
1,4-Lactone hydroxyacylhydrolase | 1,4-Lactone + H2O ⇌ 4-Hydroxyacid + H+ | cytosol | - | WP_000635541.1 | -

Genes: BC69_RS18300, WP_001186359.1, WP_000151715.1, BC69_RS00770, WP_000053415.1, BC69_RS04355, WP_000191541.1, BC69_RS04360, BC69_RS08080, BC69_RS12630, WP_000718995.1, WP_000183060.1, BC69_RS13080, WP_000844195.1, BC69_RS02325, WP_000177948.1, WP_000635541.1, BC69_RS18695, WP_001265443.1, BC69_RS04365, BC69_RS12635